Histidine Degradation in an organism or community that the file does not name
Subsystem of TBhypometabat3815Balanced (celawson87/reverseEcology), a genome-scale metabolic model of an organism or community that the file does not name. It holds 3 reactions and 6 genes.

reaction | equation | compartment | EC | gene rule | PMID
rxn01642: 4-imidazolone-5-propanoate amidohydrolase | H2O + 4-Imidazolone-5-propanoate -> N-Formimino-L-glutamate | cytoplasm | 3.5.2.7 | kb|g.234910.CDS.1190 | -
rxn01641: 5-Formiminotetrahydrofolate:L-glutamate N-formiminotransferase | 5-Formiminotetrahydrofolate + L-Glutamate <-> N-Formimino-L-glutamate + Tetrahydrofolate | cytoplasm | 2.1.2.5 | kb|g.234910.CDS.1189 | -
rxn00867: L-Histidine ammonia-lyase | L-Histidine -> NH3 + Urocanate | cytoplasm | 4.3.1.3 | kb|g.234910.CDS.1862 or kb|g.234910.CDS.1754 or kb|g.234910.CDS.1863 or kb|g.234910.CDS.1191 | -